A KEGG organism pathway
Organism: Acetobacter ascendens (Prokaryotes > Bacteria > Alphaproteobacteria > Acetobacter) (part 5 of 6)
Projected from a reference pathway through KEGG orthologs, so not all of it need apply to this organism.

[Further reactions]
  2,5-Dioxopentanoate <=> 2-Oxoglutarate. 2,5-Dioxopentanoate + NADP+ + H2O <=> 2-Oxoglutarate + NADPH + H+ (R00264, EC 1.2.1.3). Catalysed by aldehyde dehydrogenase (NAD+): A4S02_08160.
  (S)-1-Pyrroline-5-carboxylate <=> L-Proline. L-Proline + NAD+ <=> (S)-1-Pyrroline-5-carboxylate + NADH + H+ (R01248, EC 1.5.1.2). Catalysed by pyrroline-5-carboxylate reductase: A4S02_12005.
  1,6-Anhydro-N-acetyl-beta-muramate <=> N-Acetylmuramic acid 6-phosphate. ATP + 1,6-Anhydro-N-acetyl-beta-muramate + H2O <=> ADP + N-Acetylmuramic acid 6-phosphate (R12755, EC 2.7.1.170). Catalysed by anhydro-N-acetylmuramic acid kinase: A4S02_09240.
  Prephenate <=> 3-(4-Hydroxyphenyl)pyruvate. Prephenate + NAD+ <=> 3-(4-Hydroxyphenyl)pyruvate + CO2 + NADH + H+ (R01728, EC 1.3.1.12). Catalysed by cyclohexadieny/prephenate dehydrogenase: A4S02_11530.
  L-Arogenate <=> L-Tyrosine. L-Arogenate + NAD+ <=> L-Tyrosine + CO2 + NADH + H+ (R00732, EC 1.3.1.43). Catalysed by cyclohexadieny/prephenate dehydrogenase: A4S02_11530.
  L-Arogenate <=> L-Phenylalanine. L-Arogenate <=> L-Phenylalanine + H2O + CO2 (R00691, EC 4.2.1.51). Catalysed by prephenate dehydratase: A4S02_03880.
  L-Ornithine <=> Putrescine. L-Ornithine <=> Putrescine + CO2 (R00670, EC 4.1.1.17). Catalysed by ornithine decarboxylase: A4S02_13275.
  D-Glucose 1-phosphate <=> D-Glucose 6-phosphate (R08639, EC 5.4.2.2). Catalysed by phosphoglucomutase: A4S02_05045.
  Ubiquinone + NADH + H+ => Ubiquinol + NAD+. Ubiquinone + NADH + H+ + 4 H+ <=> Ubiquinol + NAD+ + 4 H+ (R11945, EC 7.1.1.2). Catalysed by NADH-quinone oxidoreductase subunit B: A4S02_06425; NADH-quinone oxidoreductase subunit C: A4S02_06420; NADH-quinone oxidoreductase subunit D: A4S02_06415; NADH-quinone oxidoreductase subunit F: A4S02_06405; NADH-quinone oxidoreductase subunit H: A4S02_06375; NADH-quinone oxidoreductase subunit I: A4S02_06370; NADH-quinone oxidoreductase subunit J: A4S02_06365; NADH-quinone oxidoreductase subunit K: A4S02_06360; NADH-quinone oxidoreductase subunit L: A4S02_06355; NADH-quinone oxidoreductase subunit M: A4S02_01755; NADH-quinone oxidoreductase subunit N: A4S02_06350.
  D-Ribose 5-phosphate <=> 5-Phospho-alpha-D-ribose 1-diphosphate. ATP + D-Ribose 5-phosphate <=> AMP + 5-Phospho-alpha-D-ribose 1-diphosphate (R01049, EC 2.7.6.1). Catalysed by ribose-phosphate pyrophosphokinase: A4S02_10110.
  2-Oxoadipate <=> Glutaryl-CoA. 2-Oxoadipate + CoA + NAD+ <=> Glutaryl-CoA + CO2 + NADH + H+ (R01933, EC 1.2.1.-). Catalysed by dihydrolipoyl dehydrogenase: A4S02_01880, A4S02_04045; 2-oxoglutarate dehydrogenase E2 component (dihydrolipoamide succinyltransferase): A4S02_01875.
  Malonyl-[acyl-carrier protein] + Hexadecanoyl-[acp] <=> 3-Oxostearoyl-[acp]. Hexadecanoyl-[acp] + Malonyl-[acyl-carrier protein] <=> 3-Oxostearoyl-[acp] + Acyl-carrier protein + CO2 (R07762, EC 2.3.1.179). Catalysed by 3-oxoacyl-[acyl-carrier-protein] synthase II: A4S02_03820.
  3-Oxostearoyl-[acp] <=> (3R)-3-Hydroxyoctadecanoyl-[acyl-carrier protein]. 3-Oxostearoyl-[acp] + NADPH + H+ <=> (3R)-3-Hydroxyoctadecanoyl-[acyl-carrier protein] + NADP+ (R07763, EC 1.1.1.100). Catalysed by 3-oxoacyl-[acyl-carrier protein] reductase: A4S02_03830, A4S02_09360, A4S02_10935.
  (3R)-3-Hydroxyoctadecanoyl-[acyl-carrier protein] <=> (2E)-Octadecenoyl-[acp]. (3R)-3-Hydroxyoctadecanoyl-[acyl-carrier protein] <=> (2E)-Octadecenoyl-[acp] + H2O (R07764, EC 2.3.1.-, 4.2.1.-). Catalysed by 3-hydroxyacyl-[acyl-carrier-protein] dehydratase: A4S02_01310.
  (2E)-Octadecenoyl-[acp] <=> Octadecanoyl-[acyl-carrier protein]. (2E)-Octadecenoyl-[acp] + NADH + H+ <=> Octadecanoyl-[acyl-carrier protein] + NAD+ (R07765, EC 1.3.1.9). Catalysed by enoyl-[acyl-carrier protein] reductase I: A4S02_03715; enoyl-[acyl-carrier protein] reductase II: A4S02_03595.
  Retinol <=> Retinal. Retinol + NAD+ <=> Retinal + NADH + H+ (R02124, EC 1.1.1.1). Catalysed by S-(hydroxymethyl)glutathione dehydrogenase / alcohol dehydrogenase: A4S02_04325; alcohol dehydrogenase, propanol-preferring: A4S02_02245, A4S02_12325.
  CoA <=> Acyl-carrier protein. CoA + Apo-[acyl-carrier protein] <=> Adenosine 3',5'-bisphosphate + Acyl-carrier protein (R01625, EC 2.7.8.7). Catalysed by holo-[acyl-carrier protein] synthase: A4S02_01245.
  Pantetheine 4'-phosphate <=> Dephospho-CoA. Dephospho-CoA + H2O <=> Pantetheine 4'-phosphate + AMP (R03036, EC 3.6.1.9). Catalysed by nucleoside triphosphate diphosphatase: A4S02_10390, A4S02_10925.
  3-Oxopropanoate <=> beta-Alanine. beta-Alanine + 2-Oxoglutarate <=> 3-Oxopropanoate + L-Glutamate (R00908, EC 2.6.1.19). Catalysed by 4-aminobutyrate aminotransferase / (S)-3-amino-2-methylpropionate transaminase / 5-aminovalerate transaminase: A4S02_13185.
  Propanoyl-CoA <=> Propanoyl phosphate. Propanoyl-CoA + Orthophosphate <=> Propanoyl phosphate + CoA (R00921, EC 2.3.1.8). Catalysed by phosphate acetyltransferase: A4S02_05455.
  L-Glutamate <=> L-Glutamine. L-Glutamine + H2O <=> L-Glutamate + Ammonia (R00256, EC 3.5.1.2, 6.3.5.5). Catalysed by carbamoyl-phosphate synthase large subunit: A4S02_02890; carbamoyl-phosphate synthase small subunit: A4S02_02895; phosphoribosylformylglycinamidine synthase subunit PurQ / glutaminase: A4S02_03985.
  L-Glutamate <=> D-Glutamate (R00260, EC 5.1.1.3). Catalysed by glutamate racemase: A4S02_03280.
  2-Oxoglutarate <=> L-Glutamate. 2 L-Glutamate + NADP+ <=> L-Glutamine + 2-Oxoglutarate + NADPH + H+ (R00114, EC 1.4.1.13). Catalysed by glutamate synthase (NADPH) large chain: A4S02_08075; glutamate synthase (NADPH) small chain: A4S02_08080.
  L-Glutamate <=> (S)-1-Pyrroline-5-carboxylate. (S)-1-Pyrroline-5-carboxylate + NAD+ + 2 H2O <=> L-Glutamate + NADH + H+ (R00707, EC 1.2.1.88). Catalysed by RHH-type transcriptional regulator, proline utilization regulon repressor / proline dehydrogenase / delta 1-pyrroline-5-carboxylate dehydrogenase: putA.
  Glyoxylate <=> Glycolate. Glycolate + NADP+ <=> Glyoxylate + NADPH + H+ (R00465, EC 1.1.1.79). Catalysed by glyoxylate/hydroxypyruvate reductase: A4S02_06145.
  (4R)-4-Hydroxy-2-oxoglutarate <=> L-erythro-4-Hydroxyglutamate. L-erythro-4-Hydroxyglutamate + 2-Oxoglutarate <=> (4R)-4-Hydroxy-2-oxoglutarate + L-Glutamate (R05052, EC 2.6.1.1). Catalysed by aspartate aminotransferase: A4S02_07925, A4S02_07930.
  L-erythro-4-Hydroxyglutamate <=> L-1-Pyrroline-3-hydroxy-5-carboxylate. L-1-Pyrroline-3-hydroxy-5-carboxylate + NAD+ + 2 H2O <=> L-erythro-4-Hydroxyglutamate + NADH + H+ (R04444, EC 1.2.1.88). Catalysed by RHH-type transcriptional regulator, proline utilization regulon repressor / proline dehydrogenase / delta 1-pyrroline-5-carboxylate dehydrogenase: putA.
  L-erythro-4-Hydroxyglutamate <=> L-1-Pyrroline-3-hydroxy-5-carboxylate. L-1-Pyrroline-3-hydroxy-5-carboxylate + NADP+ + 2 H2O <=> L-erythro-4-Hydroxyglutamate + NADPH + H+ (R04445, EC 1.2.1.88). Catalysed by RHH-type transcriptional regulator, proline utilization regulon repressor / proline dehydrogenase / delta 1-pyrroline-5-carboxylate dehydrogenase: putA.
  L-erythro-4-Hydroxyglutamate <=> L-4-Hydroxyglutamate semialdehyde. L-erythro-4-Hydroxyglutamate + NADH + H+ <=> L-4-Hydroxyglutamate semialdehyde + NAD+ + H2O (R05051, EC 1.2.1.88). Catalysed by RHH-type transcriptional regulator, proline utilization regulon repressor / proline dehydrogenase / delta 1-pyrroline-5-carboxylate dehydrogenase: putA.
  Glycolaldehyde <=> Glycolate. Glycolaldehyde + NAD+ + H2O <=> Glycolate + NADH + H+ (R01333, EC 1.2.1.21). Catalysed by lactaldehyde dehydrogenase / glycolaldehyde dehydrogenase: A4S02_09825.
  Glycine <=> L-Threonine. L-Threonine <=> Glycine + Acetaldehyde (R00751, EC 4.1.2.48). Catalysed by threonine aldolase: A4S02_10310.
  Acetate <=> Acetyl adenylate. ATP + Acetate <=> Diphosphate + Acetyl adenylate (R00316, EC 6.2.1.1). Catalysed by acetyl-CoA synthetase: A4S02_01585, A4S02_10350.
  Acetyl adenylate <=> Acetyl-CoA. Acetyl adenylate + CoA <=> AMP + Acetyl-CoA (R00236, EC 6.2.1.1). Catalysed by acetyl-CoA synthetase: A4S02_01585, A4S02_10350.
  Acetaldehyde <=> Acetate. Acetaldehyde + NAD+ + H2O <=> Acetate + NADH + H+ (R00710, EC 1.2.1.3). Catalysed by aldehyde dehydrogenase (NAD+): A4S02_08160.
  alpha-D-Ribose 1,2-cyclic phosphate 5-phosphate <=> D-Ribose 1,5-bisphosphate. alpha-D-Ribose 1,2-cyclic phosphate 5-phosphate + H2O <=> D-Ribose 1,5-bisphosphate (R10205, EC 3.1.4.55). Catalysed by phosphoribosyl 1,2-cyclic phosphate phosphodiesterase: A4S02_03700.
  Methylglyoxal <=> Pyruvate. Methylglyoxal + NAD+ + H2O <=> Pyruvate + NADH + H+ (R00203, EC 1.2.1.22). Catalysed by lactaldehyde dehydrogenase / glycolaldehyde dehydrogenase: A4S02_09825.
  Pyruvate <=> (R)-Lactate. (R)-Lactate + 2 Ferricytochrome c <=> Pyruvate + 2 Ferrocytochrome c + 2 H+ (R00197, EC 1.1.2.4). Catalysed by D-lactate dehydrogenase (cytochrome): A4S02_09305.
  Pyruvate <=> (R)-Lactate. (R)-Lactate + NAD+ <=> Pyruvate + NADH + H+ (R00704, EC 1.1.1.28). Catalysed by D-lactate dehydrogenase (quinone): A4S02_08165.
  Pyruvate <=> L-Cysteine. L-Cysteine + H2O <=> Hydrogen sulfide + Pyruvate + Ammonia (R00782, EC 4.4.1.13). Catalysed by cysteine-S-conjugate beta-lyase: A4S02_03935.
  L-Cystine <=> Thiocysteine. L-Cystine + H2O <=> Pyruvate + Ammonia + Thiocysteine (R02408, EC 4.4.1.13). Catalysed by cysteine-S-conjugate beta-lyase: A4S02_03935.
  L-Cysteate <=> 3-Sulfopyruvate. L-Cysteate + 2-Oxoglutarate <=> 3-Sulfopyruvate + L-Glutamate (R02433, EC 2.6.1.1). Catalysed by aspartate aminotransferase: A4S02_07925, A4S02_07930.
  D-Alanine <=> D-Alanyl-D-alanine. ATP + 2 D-Alanine <=> ADP + Orthophosphate + D-Alanyl-D-alanine (R01150, EC 6.3.2.4). Catalysed by D-alanine-D-alanine ligase: A4S02_07645.
  Pyruvate <=> Mercaptopyruvate. Mercaptopyruvate + Thioredoxin <=> Hydrogen sulfide + Pyruvate + Thioredoxin disulfide (R03105, EC 2.8.1.2). Catalysed by thiosulfate/3-mercaptopyruvate sulfurtransferase: A4S02_03940, A4S02_10270.
  3-Sulfinylpyruvate <=> 3-Sulfino-L-alanine. 3-Sulfino-L-alanine + 2-Oxoglutarate <=> 3-Sulfinylpyruvate + L-Glutamate (R02619, EC 2.6.1.1). Catalysed by aspartate aminotransferase: A4S02_07925, A4S02_07930.
  3-Sulfino-L-alanine <=> Sulfur dioxide. 3-Sulfino-L-alanine <=> L-Alanine + Sulfur dioxide (R00863, EC 4.1.1.12). Catalysed by aspartate 4-decarboxylase: A4S02_09960.
  L-Cysteine + [Enzyme]-cysteine <=> [Enzyme]-S-sulfanylcysteine. [Enzyme]-cysteine + L-Cysteine <=> [Enzyme]-S-sulfanylcysteine + L-Alanine (R07460, EC 2.8.1.7). Catalysed by cysteine desulfurase: A4S02_11815, A4S02_11820.
  Pyruvate <=> (R)-Lactate. (R)-Lactate + Quinone <=> Pyruvate + Hydroquinone (R11591, EC 1.1.5.12). Catalysed by D-lactate dehydrogenase (quinone): A4S02_08165.
  Mercaptopyruvate <=> L-Cysteine. L-Cysteine + 2-Oxoglutarate <=> Mercaptopyruvate + Glutamate (R00896, EC 2.6.1.1). Catalysed by aspartate aminotransferase: A4S02_07925, A4S02_07930.
  Methylglyoxal <=> Hydroxyacetone. Methylglyoxal + NADPH + H+ <=> Hydroxyacetone + NADP+ (R02528, EC 1.1.1.-). Catalysed by NADP-dependent alcohol dehydrogenase: A4S02_02120.
  Phosphoenolpyruvate <=> Pyruvate. Nucleoside triphosphate + Pyruvate <=> NDP + Phosphoenolpyruvate (R02320, EC 2.7.1.40). Catalysed by pyruvate kinase: A4S02_01075.
  2-Oxoglutarate <=> Succinyl-CoA. 2-Oxoglutarate + CoA + NAD+ <=> Succinyl-CoA + CO2 + NADH + H+ (R08549, EC 1.2.1.105). Catalysed by 2-oxoglutarate dehydrogenase E1 component: A4S02_01870; dihydrolipoyl dehydrogenase: A4S02_01880, A4S02_04045; 2-oxoglutarate dehydrogenase E2 component (dihydrolipoamide succinyltransferase): A4S02_01875.
  D-Glutamate <=> D-Glutamine. D-Glutamine + H2O <=> D-Glutamate + Ammonia (R01579, EC 3.5.1.2). Catalysed by phosphoribosylformylglycinamidine synthase subunit PurQ / glutaminase: A4S02_03985.
  (S)-Methylmalonate semialdehyde <=> Methylmalonate. (S)-Methylmalonate semialdehyde + NAD+ + H2O <=> Methylmalonate + NADH + H+ (R03869, EC 1.2.1.3). Catalysed by aldehyde dehydrogenase (NAD+): A4S02_08160.
  (S)-Methylmalonate semialdehyde <=> L-3-Aminoisobutanoate. L-3-Aminoisobutanoate + 2-Oxoglutarate <=> (S)-Methylmalonate semialdehyde + L-Glutamate (R04188, EC 2.6.1.22). Catalysed by 4-aminobutyrate aminotransferase / (S)-3-amino-2-methylpropionate transaminase / 5-aminovalerate transaminase: A4S02_13185.
  D-Phenylalanine <=> Phenylpyruvate. D-Phenylalanine + H2O + Quinone <=> Phenylpyruvate + Ammonia + Hydroquinone (R01374, EC 1.4.5.1). Catalysed by D-amino-acid dehydrogenase: A4S02_01105, A4S02_13365.
  Phenylacetic acid <=> Phenylacetaldehyde. Phenylacetaldehyde + NAD+ + H2O <=> Phenylacetic acid + NADH + H+ (R02536, EC 1.2.1.39). Catalysed by phenylacetaldehyde dehydrogenase: A4S02_09410.
  L-Phenylalanine <=> Phenethylamine. L-Phenylalanine <=> Phenethylamine + CO2 (R00699, EC 4.1.1.28). Catalysed by aromatic-L-amino-acid/L-tryptophan decarboxylase: ubiquinol.
  4-Hydroxyphenylacetaldehyde <=> 4-Hydroxyphenylacetate. 4-Hydroxyphenylacetaldehyde + NAD+ + H2O <=> 4-Hydroxyphenylacetate + NADH + H+ (R02695, EC 1.2.1.39). Catalysed by phenylacetaldehyde dehydrogenase: A4S02_09410.
  GTP <=> GMP. GTP + H2O <=> GMP + Diphosphate (R00426, EC 3.6.1.9). Catalysed by nucleoside triphosphate diphosphatase: A4S02_10390, A4S02_10925.
  GTP <=> Guanosine 3'-diphosphate 5'-triphosphate. ATP + GTP <=> AMP + Guanosine 3'-diphosphate 5'-triphosphate (R00429, EC 2.7.6.5). Catalysed by GTP diphosphokinase / guanosine-3',5'-bis(diphosphate) 3'-diphosphatase: A4S02_01240.
  Guanosine 3'-diphosphate 5'-triphosphate <=> Guanosine 3',5'-bis(diphosphate). Guanosine 3'-diphosphate 5'-triphosphate + H2O <=> Guanosine 3',5'-bis(diphosphate) + Orthophosphate (R03409, EC 3.6.1.11, 3.6.1.40). Catalysed by exopolyphosphatase / guanosine-5'-triphosphate,3'-diphosphate pyrophosphatase: A4S02_02345, A4S02_05555.
  Guanosine 3',5'-bis(diphosphate) <=> GDP. Guanosine 3',5'-bis(diphosphate) + H2O <=> GDP + Diphosphate (R00336, EC 3.1.7.2). Catalysed by GTP diphosphokinase / guanosine-3',5'-bis(diphosphate) 3'-diphosphatase: A4S02_01240.
  GDP <=> GTP. GTP + Pyruvate <=> GDP + Phosphoenolpyruvate (R00430, EC 2.7.1.40). Catalysed by pyruvate kinase: A4S02_01075.
  GTP <=> 3',5'-Cyclic GMP. GTP <=> 3',5'-Cyclic GMP + Diphosphate (R00434, EC 4.6.1.1). Catalysed by adenylate cyclase: A4S02_02350.
  Guanine <=> GMP. GMP + Diphosphate <=> Guanine + 5-Phospho-alpha-D-ribose 1-diphosphate (R01229, EC 2.4.2.22). Catalysed by xanthine phosphoribosyltransferase: A4S02_07035.
  Xanthine <=> Xanthosine 5'-phosphate. Xanthosine 5'-phosphate + Diphosphate <=> Xanthine + 5-Phospho-alpha-D-ribose 1-diphosphate (R02142, EC 2.4.2.22). Catalysed by xanthine phosphoribosyltransferase: A4S02_07035.
  dGTP <=> dGMP. dGTP + H2O <=> dGMP + Diphosphate (R01855, EC 3.6.1.-). Catalysed by XTP/dITP diphosphohydrolase: A4S02_12515.
  dGTP <=> Deoxyguanosine. dGTP + H2O <=> Deoxyguanosine + Triphosphate (R01856, EC 3.1.5.1). Catalysed by dGTPase: A4S02_08800.
  Tetrahydrofolate <=> 10-Formyltetrahydrofolate. 10-Formyltetrahydrofolate + H2O <=> Formate + Tetrahydrofolate (R00944, EC 3.5.1.10). Catalysed by formyltetrahydrofolate deformylase: A4S02_00835, A4S02_08575.
  Folinic acid <=> 5,10-Methenyltetrahydrofolate. ATP + Folinic acid + H+ <=> ADP + Orthophosphate + 5,10-Methenyltetrahydrofolate (R02301, EC 6.3.3.2). Catalysed by 5-formyltetrahydrofolate cyclo-ligase: A4S02_11260.
  Tetrahydrofolate <=> 10-Formyltetrahydrofolate. L-Methionyl-tRNA + 10-Formyltetrahydrofolate <=> Tetrahydrofolate + N-Formylmethionyl-tRNA (R03940, EC 2.1.2.9). Catalysed by methionyl-tRNA formyltransferase: A4S02_01380.
  Tetrahydrofolate <=> 5,10-Methenyltetrahydrofolate. 5'-Phosphoribosylglycinamide + 5,10-Methenyltetrahydrofolate + H2O <=> 5'-Phosphoribosyl-N-formylglycinamide + Tetrahydrofolate (R04326, EC 2.1.2.2). Catalysed by phosphoribosylglycinamide formyltransferase 1: A4S02_02325.
  Thiosulfate <=> Sulfite. Thiosulfate + Cyanide ion <=> Sulfite + Thiocyanate (R01931, EC 2.8.1.1). Catalysed by thiosulfate/3-mercaptopyruvate sulfurtransferase: A4S02_03940, A4S02_10270.
  Adenosine <=> Adenine. Adenosine + Orthophosphate <=> Adenine + alpha-D-Ribose 1-phosphate (R01561, EC 2.4.2.1). Catalysed by purine-nucleoside/S-methyl-5'-thioadenosine phosphorylase / adenosine deaminase: A4S02_00345.
  AMP <=> Adenine. AMP + Diphosphate <=> Adenine + 5-Phospho-alpha-D-ribose 1-diphosphate (R00190, EC 2.4.2.7). Catalysed by adenine phosphoribosyltransferase: A4S02_12615.
  ATP <=> AMP. ATP + H2O <=> AMP + Diphosphate (R00087, EC 3.6.1.9). Catalysed by nucleoside triphosphate diphosphatase: A4S02_10390, A4S02_10925.
  ATP <=> 3',5'-Cyclic AMP. ATP <=> 3',5'-Cyclic AMP + Diphosphate (R00089, EC 4.6.1.1). Catalysed by adenylate cyclase: A4S02_02350.
  dATP <=> dADP. dATP + Pyruvate <=> dADP + Phosphoenolpyruvate (R01138, EC 2.7.1.40). Catalysed by pyruvate kinase: A4S02_01075.
  dADP <=> dAMP. ATP + dAMP <=> ADP + dADP (R01547, EC 2.7.4.3). Catalysed by adenylate kinase: A4S02_02705.
  Cob(I)yrinate a,c diamide <=> Adenosyl cobyrinate a,c diamide. Cob(I)yrinate a,c diamide + ATP <=> Adenosyl cobyrinate a,c diamide + Triphosphate (R05220, EC 2.5.1.17). Catalysed by cob(I)alamin adenosyltransferase: A4S02_01615; cob(I)alamin adenosyltransferase: A4S02_00510.
  1-(5'-Phosphoribosyl)-5-amino-4-imidazolecarboxamide <=> 5-Amino-4-imidazolecarboxyamide. 1-(5'-Phosphoribosyl)-5-amino-4-imidazolecarboxamide + Diphosphate <=> 5-Amino-4-imidazolecarboxyamide + 5-Phospho-alpha-D-ribose 1-diphosphate (R04378, EC 2.4.2.7). Catalysed by adenine phosphoribosyltransferase: A4S02_12615.
  Hypoxanthine <=> Adenine. Adenine + H2O <=> Hypoxanthine + Ammonia (R01244, EC 3.5.4.2). Catalysed by adenine deaminase: A4S02_04915.
  Dimethylallyl diphosphate <=> tRNA containing 6-isopentenyladenosine. Dimethylallyl diphosphate + tRNA adenine <=> Diphosphate + tRNA containing 6-isopentenyladenosine (R01122, EC 2.5.1.75). Catalysed by tRNA dimethylallyltransferase: A4S02_07780.
  D-Fructose 1-phosphate <=> Glycerone phosphate. D-Fructose 1-phosphate <=> Glycerone phosphate + D-Glyceraldehyde (R02568, EC 4.1.2.13). Catalysed by fructose-bisphosphate aldolase, class I: A4S02_11235.
  CTP <=> CMP. CTP + H2O <=> CMP + Diphosphate (R00515, EC 3.6.1.9, 3.6.1.-). Catalysed by nucleoside triphosphate diphosphatase: A4S02_10390, A4S02_10925; nucleoside triphosphate pyrophosphatase: A4S02_08125, A4S02_12210.
  CDP <=> CMP. ATP + CMP <=> ADP + CDP (R00512, EC 2.7.4.25). Catalysed by CMP/dCMP kinase: A4S02_12495.
  dCTP <=> dUTP. dCTP + H2O <=> dUTP + Ammonia (R02325, EC 3.5.4.13). Catalysed by dCTP deaminase: dcd (A4S02_10215).
  dUDP <=> dUMP. ATP + dUMP <=> ADP + dUDP (R02098, EC 2.7.4.9). Catalysed by dTMP kinase: A4S02_03680.
  L-Lysine <=> (3S)-3,6-Diaminohexanoate (R00461, EC 5.4.3.2). Catalysed by lysine 2,3-aminomutase: A4S02_11205.
  L-Pipecolate <=> Delta1-Piperideine-2-carboxylate. L-Pipecolate + NAD+ <=> Delta1-Piperideine-2-carboxylate + NADH + H+ (R02201, EC 1.5.1.1). Catalysed by 1-piperideine-2-carboxylate/1-pyrroline-2-carboxylate reductase [NAD(P)H]: A4S02_02110.
  L-Serine <=> 5,10-Methylenetetrahydromethanopterin. L-Serine + 5,6,7,8-Tetrahydromethanopterin <=> 5,10-Methylenetetrahydromethanopterin + Glycine + H2O (R09099, EC 2.1.2.1). Catalysed by glycine hydroxymethyltransferase: glyA.
  Chitobiose <=> N-Acetyl-D-glucosamine. Chitobiose + H2O <=> 2 N-Acetyl-D-glucosamine (R00022, EC 3.2.1.52). Catalysed by hexosaminidase: A4S02_10035.
  Uroporphyrinogen I <=> Coproporphyrinogen I. Uroporphyrinogen I <=> Coproporphyrinogen I + 4 CO2 (R04972, EC 4.1.1.37). Catalysed by uroporphyrinogen decarboxylase: A4S02_12205.
  Heme <=> Heme O. Heme + H2O + trans,trans-Farnesyl diphosphate <=> Heme O + Diphosphate (R07411, EC 2.5.1.141). Catalysed by heme o synthase: A4S02_06620.
  L-Proline <=> 1-Pyrroline-2-carboxylate. L-Proline + NAD+ <=> 1-Pyrroline-2-carboxylate + NADH + H+ (R01246, EC 1.5.1.1). Catalysed by 1-piperideine-2-carboxylate/1-pyrroline-2-carboxylate reductase [NAD(P)H]: A4S02_02110.
  L-Proline <=> 1-Pyrroline-2-carboxylate. L-Proline + NADP+ <=> 1-Pyrroline-2-carboxylate + NADPH + H+ (R01249, EC 1.5.1.1). Catalysed by 1-piperideine-2-carboxylate/1-pyrroline-2-carboxylate reductase [NAD(P)H]: A4S02_02110.
  Hydroxyproline <=> L-1-Pyrroline-3-hydroxy-5-carboxylate. Hydroxyproline + NAD+ <=> L-1-Pyrroline-3-hydroxy-5-carboxylate + NADH + H+ (R03291, EC 1.5.1.2). Catalysed by pyrroline-5-carboxylate reductase: A4S02_12005.
  Hydroxyproline <=> L-1-Pyrroline-3-hydroxy-5-carboxylate. Hydroxyproline + NADP+ <=> L-1-Pyrroline-3-hydroxy-5-carboxylate + NADPH + H+ (R03293, EC 1.5.1.2). Catalysed by pyrroline-5-carboxylate reductase: A4S02_12005.
  alpha-D-Ribose 1-phosphate <=> D-Ribose 5-phosphate (R01057, EC 5.4.2.2). Catalysed by phosphoglucomutase: A4S02_05045.
  UMP <=> UTP. UTP + H2O <=> UMP + Diphosphate (R00662, EC 3.6.1.9, 3.6.1.-). Catalysed by nucleoside triphosphate diphosphatase: A4S02_10390, A4S02_10925; nucleoside triphosphate pyrophosphatase: A4S02_08125, A4S02_12210.
  UMP <=> Uracil. UMP + Diphosphate <=> Uracil + 5-Phospho-alpha-D-ribose 1-diphosphate (R00966, EC 2.4.2.9). Catalysed by uracil phosphoribosyltransferase: A4S02_07045.
  Riboflavin <=> FMN. FMN + H2O <=> Riboflavin + Orthophosphate (R00548, EC 3.1.3.2). Catalysed by 4-phytase / acid phosphatase: A4S02_10975; acid phosphatase (class A): A4S02_05690.
  Thiamin diphosphate <=> Thiamin triphosphate. Thiamin diphosphate + ADP <=> Thiamin triphosphate + AMP (R11319, EC 2.7.4.3). Catalysed by adenylate kinase: A4S02_02705.
  1-Phosphatidyl-D-myo-inositol <=> Inositol 1-phosphate. 1-Phosphatidyl-D-myo-inositol + H2O <=> Inositol 1-phosphate + 1,2-Diacyl-sn-glycerol (R03332, EC 3.1.4.3). Catalysed by phospholipase C: A4S02_05705.
  Inositol 1-phosphate <=> myo-Inositol. Inositol 1-phosphate + H2O <=> myo-Inositol + Orthophosphate (R01185, EC 3.1.3.25). Catalysed by myo-inositol-1(or 4)-monophosphatase: A4S02_03805, A4S02_07140.
  Menaquinone <=> Menaquinol. Menaquinone + H+ + NADH <=> Menaquinol + NAD+ (R02964, EC 1.6.5.2). Catalysed by NAD(P)H dehydrogenase (quinone): A4S02_07420.
  2-Polyprenyl-6-methoxyphenol <=> 2-Polyprenyl-6-methoxy-1,4-benzoquinone. 2-Polyprenyl-6-methoxyphenol + Oxygen <=> 2-Polyprenyl-6-methoxy-1,4-benzoquinone + H2O (R08773, EC 1.14.13.-). Catalysed by 2-octaprenyl-6-methoxyphenol hydroxylase: A4S02_07080.
  2-Polyprenyl-6-methoxy-1,4-benzoquinone <=> 2-Polyprenyl-3-methyl-6-methoxy-1,4-benzoquinone. 2-Polyprenyl-6-methoxy-1,4-benzoquinone + S-Adenosyl-L-methionine <=> 2-Polyprenyl-3-methyl-6-methoxy-1,4-benzoquinone + S-Adenosyl-L-homocysteine (R08774). Catalysed by demethylmenaquinone methyltransferase / 2-methoxy-6-polyprenyl-1,4-benzoquinol methylase: A4S02_04145.
  Links Ubiquinol and Ubiquinone. 2 Ubiquinol + Oxygen + 4 H+ <=> 2 Ubiquinone + 2 H2O + 4 H+ (R11325, EC 7.1.1.7). Catalysed by cytochrome bd ubiquinol oxidase subunit I: A4S02_05835; cytochrome bd ubiquinol oxidase subunit II: A4S02_05830, A4S02_08945.
  Links Ubiquinol and Ubiquinone. 2 Ubiquinol + Oxygen + 8 H+ <=> 2 Ubiquinone + 2 H2O + 8 H+ (R11335, EC 7.1.1.3). Catalysed by cytochrome o ubiquinol oxidase subunit II: A4S02_12655; cytochrome o ubiquinol oxidase subunit I: A4S02_12660.
  meso-2,6-Diaminoheptanedioate <=> UDP-N-acetylmuramoyl-L-alanyl-gamma-D-glutamyl-meso-2,6-diaminopimelate. ATP + UDP-N-acetylmuramoyl-L-alanyl-D-glutamate + meso-2,6-Diaminoheptanedioate <=> ADP + Orthophosphate + UDP-N-acetylmuramoyl-L-alanyl-gamma-D-glutamyl-meso-2,6-diaminopimelate (R02788, EC 6.3.2.13). Catalysed by UDP-N-acetylmuramoyl-L-alanyl-D-glutamate--2,6-diaminopimelate ligase: A4S02_07605.
  UDP-N-acetylmuramoyl-L-alanyl-gamma-D-glutamyl-meso-2,6-diaminopimelate <=> UDP-N-acetylmuramoyl-L-alanyl-D-glutamyl-6-carboxy-L-lysyl-D-alanyl-D-alanine. ATP + UDP-N-acetylmuramoyl-L-alanyl-gamma-D-glutamyl-meso-2,6-diaminopimelate + D-Alanyl-D-alanine <=> ADP + Orthophosphate + UDP-N-acetylmuramoyl-L-alanyl-D-glutamyl-6-carboxy-L-lysyl-D-alanyl-D-alanine (R04617, EC 6.3.2.10). Catalysed by UDP-N-acetylmuramoyl-tripeptide--D-alanyl-D-alanine ligase: A4S02_07610.
  UDP-N-acetylmuramoyl-L-alanyl-D-glutamyl-6-carboxy-L-lysyl-D-alanyl-D-alanine <=> Undecaprenyl-diphospho-N-acetylmuramoyl-L-alanyl-D-glutamyl-meso-2,6-diaminopimeloyl-D-alanyl-D-alanine. UDP-N-acetylmuramoyl-L-alanyl-D-glutamyl-6-carboxy-L-lysyl-D-alanyl-D-alanine + di-trans,poly-cis-Undecaprenyl phosphate <=> UMP + Undecaprenyl-diphospho-N-acetylmuramoyl-L-alanyl-D-glutamyl-meso-2,6-diaminopimeloyl-D-alanyl-D-alanine (R05630, EC 2.7.8.13). Catalysed by phospho-N-acetylmuramoyl-pentapeptide-transferase: A4S02_07615.
  Undecaprenyl-diphospho-N-acetylmuramoyl-L-alanyl-D-glutamyl-meso-2,6-diaminopimeloyl-D-alanyl-D-alanine <=> Undecaprenyl-diphospho-N-acetylmuramoyl-(N-acetylglucosamine)-L-alanyl-D-glutamyl-meso-2,6-diaminopimeloyl-D-alanyl-D-alanine. Undecaprenyl-diphospho-N-acetylmuramoyl-L-alanyl-D-glutamyl-meso-2,6-diaminopimeloyl-D-alanyl-D-alanine + UDP-N-acetyl-alpha-D-glucosamine <=> Undecaprenyl-diphospho-N-acetylmuramoyl-(N-acetylglucosamine)-L-alanyl-D-glutamyl-meso-2,6-diaminopimeloyl-D-alanyl-D-alanine + UDP (R05032, EC 2.4.1.227). Catalysed by UDP-N-acetylglucosamine--N-acetylmuramyl-(pentapeptide) pyrophosphoryl-undecaprenol N-acetylglucosamine transferase: A4S02_07630.
  UDP-glucose <=> D-Glucose 1-phosphate. UDP-glucose + H2O <=> UMP + D-Glucose 1-phosphate (R00287, EC 3.6.1.9). Catalysed by nucleoside triphosphate diphosphatase: A4S02_10390, A4S02_10925.
  alpha,alpha-Trehalose <=> D-Glucose. alpha,alpha-Trehalose + H2O <=> 2 D-Glucose (R00010, EC 3.2.1.28). Catalysed by alpha,alpha-trehalase: A4S02_04320.
  UDP-glucose <=> alpha,alpha'-Trehalose 6-phosphate. UDP-glucose + alpha-D-Glucose 6-phosphate <=> UDP + alpha,alpha'-Trehalose 6-phosphate (R02737, EC 2.4.1.15). Catalysed by trehalose 6-phosphate synthase: A4S02_11370.
  alpha,alpha'-Trehalose 6-phosphate <=> alpha,alpha-Trehalose. alpha,alpha'-Trehalose 6-phosphate + H2O <=> alpha,alpha-Trehalose + Orthophosphate (R02778, EC 3.1.3.12). Catalysed by trehalose 6-phosphate phosphatase: A4S02_11375.
  D-Glucuronolactone <=> D-Glucarate. D-Glucuronolactone + NAD+ + 2 H2O <=> D-Glucarate + NADH + H+ (R02957, EC 1.2.1.3). Catalysed by aldehyde dehydrogenase (NAD+): A4S02_08160.
  O-Succinyl-L-homoserine <=> L-Homocysteine. O-Succinyl-L-homoserine + Hydrogen sulfide <=> L-Homocysteine + Succinate (R01288, EC 2.5.1.-). Catalysed by O-succinylhomoserine sulfhydrylase: A4S02_07305.
  Indole-3-acetaldehyde <=> Indole-3-acetate. Indole-3-acetaldehyde + NAD+ + H2O <=> Indole-3-acetate + NADH + H+ (R02678, EC 1.2.1.3). Catalysed by aldehyde dehydrogenase (NAD+): A4S02_08160.
  3,4-Dihydroxyphenylacetaldehyde <=> 3,4-Dihydroxyphenylacetate. 3,4-Dihydroxyphenylacetaldehyde + NAD+ + H2O <=> 3,4-Dihydroxyphenylacetate + NADH + H+ (R03300, EC 1.2.1.39). Catalysed by phenylacetaldehyde dehydrogenase: A4S02_09410.
  3-Hydroxyanthranilate <=> Cinnavalininate. 2 3-Hydroxyanthranilate + 4 Oxygen <=> Cinnavalininate + 2 Superoxide + 2 Hydrogen peroxide + 2 H+ (R02670, EC 1.11.1.6). Catalysed by catalase: A4S02_04605.
  Nicotinate D-ribonucleotide <=> Nicotinate. Nicotinate D-ribonucleotide + Diphosphate + ADP + Orthophosphate <=> Nicotinate + 5-Phospho-alpha-D-ribose 1-diphosphate + ATP + H2O + H+ (R01724, EC 6.3.4.21). Catalysed by nicotinate phosphoribosyltransferase: A4S02_07720.
  Nicotinate <=> Nicotinamide. Nicotinamide + H2O <=> Nicotinate + Ammonia (R01268, EC 3.5.1.19). Catalysed by nicotinamidase/pyrazinamidase: A4S02_07735.
  Nicotinate D-ribonucleotide <=> Deamino-NAD+. Deamino-NAD+ + H2O <=> AMP + Nicotinate D-ribonucleotide (R03004, EC 3.6.1.9). Catalysed by nucleoside triphosphate diphosphatase: A4S02_10390, A4S02_10925.
  NAD+ <=> NADP+. ATP + NAD+ <=> ADP + NADP+ (R00104, EC 2.7.1.23). Catalysed by NAD+ kinase: A4S02_08030.
  NAD+ <=> NADP+. NADPH + NAD+ + H+ <=> NADP+ + NADH + H+ (R13176, EC 7.1.1.1). Catalysed by proton-translocating NAD(P)+ transhydrogenase subunit alpha: A4S02_12335, A4S02_12340; proton-translocating NAD(P)+ transhydrogenase subunit beta: A4S02_12330.
  dGDP <=> dGTP. dGTP + Pyruvate <=> dGDP + Phosphoenolpyruvate (R01858, EC 2.7.1.40). Catalysed by pyruvate kinase: A4S02_01075.
  dGDP <=> dGMP. ATP + dGMP <=> ADP + dGDP (R02090, EC 2.7.4.8). Catalysed by guanylate kinase: A4S02_01455.
  dCDP <=> dCMP. ATP + dCMP <=> ADP + dCDP (R01665, EC 2.7.4.25). Catalysed by CMP/dCMP kinase: A4S02_12495.
  L-Alanine <=> L-Aspartate. L-Aspartate <=> L-Alanine + CO2 (R00397, EC 4.1.1.12). Catalysed by aspartate 4-decarboxylase: A4S02_09960.
  L-Alanine <=> D-Alanine (R00401, EC 5.1.1.1). Catalysed by alanine racemase: A4S02_13360.
  Formate <=> CO2. Formate + NAD+ <=> H+ + CO2 + NADH (R00519, EC 1.17.1.9). Catalysed by formate dehydrogenase major subunit: A4S02_05545; formate dehydrogenase iron-sulfur subunit: A4S02_05540; formate dehydrogenase subunit gamma: A4S02_05535.
  Indole <=> L-Tryptophan. L-Serine + Indole <=> L-Tryptophan + H2O (R00674, EC 4.2.1.20). Catalysed by tryptophan synthase alpha chain: A4S02_11035; tryptophan synthase beta chain: A4S02_11040.
  Pyridoxal phosphate <=> Pyridoxamine phosphate. Pyridoxamine phosphate + H2O + Oxygen <=> Pyridoxal phosphate + Ammonia + Hydrogen peroxide (R00277, EC 1.4.3.5). Catalysed by pyridoxamine 5'-phosphate oxidase: A4S02_03710.
  D-Glucono-1,5-lactone <=> D-Glucose. D-Glucose + Ubiquinone <=> D-Glucono-1,5-lactone + Ubiquinol (R06620, EC 1.1.5.2). Catalysed by quinoprotein glucose dehydrogenase: A4S02_05355.
  D-Gluconic acid <=> 6-Phospho-D-gluconate. ATP + D-Gluconic acid <=> ADP + 6-Phospho-D-gluconate (R01737, EC 2.7.1.12). Catalysed by gluconokinase: A4S02_00260.
  Tryptamine <=> Indole-3-acetaldehyde. Tryptamine + H2O + Oxygen <=> Indole-3-acetaldehyde + Ammonia + Hydrogen peroxide (R02173, EC 1.4.3.4). Catalysed by monoamine oxidase: A4S02_06135.
  dTTP <=> dTMP. dTTP + H2O <=> dTMP + Diphosphate (R11323, EC 3.6.1.9, 3.6.1.-). Catalysed by nucleoside triphosphate diphosphatase: A4S02_10390, A4S02_10925; nucleoside triphosphate pyrophosphatase: A4S02_08125, A4S02_12210.
  7,8-Diaminononanoate <=> 8-Amino-7-(carboxyamino)nonanoate. 7,8-Diaminononanoate + CO2 <=> 8-Amino-7-(carboxyamino)nonanoate (R12933, EC 6.3.3.3). Catalysed by dethiobiotin synthetase: A4S02_03420.
  Biotin <=> Biotinyl-5'-AMP. ATP + Biotin <=> Diphosphate + Biotinyl-5'-AMP (R01074, EC 6.3.4.15). Catalysed by BirA family transcriptional regulator, biotin operon repressor / biotin---[acetyl-CoA-carboxylase] ligase: A4S02_06345.
  Biotinyl-5'-AMP <=> Holo-[carboxylase]. Biotinyl-5'-AMP + Apo-[carboxylase] <=> AMP + Holo-[carboxylase] (R05145, EC 6.3.4.15). Catalysed by BirA family transcriptional regulator, biotin operon repressor / biotin---[acetyl-CoA-carboxylase] ligase: A4S02_06345.
  Allantoate <=> (S)-Ureidoglycine. Allantoate + H2O <=> (S)-Ureidoglycine + Ammonia + CO2 (R02423, EC 3.5.3.9). Catalysed by allantoate deiminase: A4S02_04425.

This pathway is Metabolic pathways - Acetobacter ascendens.
KEGG pathway aasc01100
